PHAs Metabolism in Halomonas
Subsystem of HalomonasmodelV3 (EnuhBlaise/Halomonas-elongata-Genome-Scale-Model), a genome-scale metabolic model of Halomonas. It holds 24 reactions and 2 genes.
The model file names no subsystems; reactions are grouped by the subsystem or pathway that their identifiers have in BiGG, VMH, KEGG or MetaCyc, so a group may be only a fragment of its pathway.

1. 3 Hydroxyacyl ACPCoA Transacylase
   (R)-3-Hydroxydecanoyl-[acyl-carrier protein] + CoA <=> Acyl carrier protein + (R)-Hydroxydecanoyl-CoA  (cytosol)

2. 3 Hydroxyacyl ACPCoA Transacylase
   (R)-3-Hydroxydodecanoyl-[acyl-carrier protein] + CoA <=> Acyl carrier protein + (R)-3-Hydroxydodecanoyl-CoA  (cytosol)

3. 3 Hydroxyacyl ACPCoA Transacylase
   (R)-3-Hydroxytetradecanoyl-[acyl-carrier protein] + CoA <=> Acyl carrier protein + (R)-3-hydroxytetradecanoyl-coa  (cytosol)

4. 3 Hydroxyacyl ACPCoA Transacylase
   (R)-3-Hydroxyhexanoyl-[acyl-carrier protein] + CoA <=> Acyl carrier protein + (R)-Hydroxyhexanoyl-CoA  (cytosol)

5. 3 Hydroxyacyl ACPCoA Transacylase
   (R)-3-Hydroxyoctanoyl-[acyl-carrier protein] + CoA <=> Acyl carrier protein + (R)-Hydroxyoctanoyl-CoA  (cytosol)

6. PHAPC80
   (R)-Hydroxyoctanoyl-CoA + Medium-chain length Polyhydroxyalkanoate growing. => CoA + C8:0-Medium-chain length Polyhydroxyalkanoate.  (cytosol)
   Genes: fig_2745_489_peg_2301

7. DPHAPC80
   CoA + C8:0-Medium-chain length Polyhydroxyalkanoate. => (R)-Hydroxyoctanoyl-CoA + Medium-chain length Polyhydroxyalkanoate growing.  (cytosol)

8. 3R  3 Hydroxyacyl CoANADP oxidoreductase, EC 1.1.1.36
   3-Oxooctanoyl-CoA + H+ + NADPH <=> NADP+ + (R)-Hydroxyoctanoyl-CoA  (cytosol)
   Genes: fig_2745_489_peg_3381

9. PHAPC100
   (R)-Hydroxydecanoyl-CoA + Medium-chain length Polyhydroxyalkanoate growing. => CoA + C10:0-Medium-chain length Polyhydroxyalkanoate.  (cytosol)
   Genes: fig_2745_489_peg_2301

10. DPHAPC100
   CoA + C10:0-Medium-chain length Polyhydroxyalkanoate. => (R)-Hydroxydecanoyl-CoA + Medium-chain length Polyhydroxyalkanoate growing.  (cytosol)

11. 3R  3 Hydroxyacyl CoANADP oxidoreductase, EC 1.1.1.36
   3-Oxodecanoyl-CoA + H+ + NADPH <=> NADP+ + (R)-Hydroxydecanoyl-CoA  (cytosol)
   Genes: fig_2745_489_peg_3381

12. PHAPC120
   (R)-3-Hydroxydodecanoyl-CoA + Medium-chain length Polyhydroxyalkanoate growing. => CoA + C12:0-Medium-chain length Polyhydroxyalkanoate.  (cytosol)
   Genes: fig_2745_489_peg_2301

13. DPHAPC120
   CoA + C12:0-Medium-chain length Polyhydroxyalkanoate. => (R)-3-Hydroxydodecanoyl-CoA + Medium-chain length Polyhydroxyalkanoate growing.  (cytosol)

14. R  Hydroxyacyl CoANADP oxidoreductase
   3-Oxododecanoyl-CoA + H+ + NADPH <=> NADP+ + (R)-3-Hydroxydodecanoyl-CoA  (cytosol)
   Genes: fig_2745_489_peg_3381

15. PHAPC121
   (R)-Hydroxydodecanoyl-5-en-CoA + Medium-chain length Polyhydroxyalkanoate growing. => CoA + C12:1-Medium-chain length Polyhydroxyalkanoate.  (cytosol)
   Genes: fig_2745_489_peg_2301

16. DPHAPC121
   CoA + C12:1-Medium-chain length Polyhydroxyalkanoate. => (R)-Hydroxydodecanoyl-5-en-CoA + Medium-chain length Polyhydroxyalkanoate growing.  (cytosol)

17. PHAPC140
   (R)-3-hydroxytetradecanoyl-coa + Medium-chain length Polyhydroxyalkanoate growing. => CoA + C14:0-Medium-chain length Polyhydroxyalkanoate.  (cytosol)
   Genes: fig_2745_489_peg_2301

18. DPHAPC140
   CoA + C14:0-Medium-chain length Polyhydroxyalkanoate. => (R)-3-hydroxytetradecanoyl-coa + Medium-chain length Polyhydroxyalkanoate growing.  (cytosol)

19. 3R  3 Hydroxyacyl CoANADP oxidoreductase, EC 1.1.1.36
   3-Oxotetradecanoyl-CoA + H+ + NADPH <=> NADP+ + (R)-3-hydroxytetradecanoyl-coa  (cytosol)
   Genes: fig_2745_489_peg_3381

20. PHAPC141
   (R)-3-hydroxy-cis-myristol-7-eoyl-CoA + Medium-chain length Polyhydroxyalkanoate growing. => CoA + C14:1-Medium-chain length Polyhydroxyalkanoate.  (cytosol)
   Genes: fig_2745_489_peg_2301

21. DPHAPC141
   CoA + C14:1-Medium-chain length Polyhydroxyalkanoate. => (R)-3-hydroxy-cis-myristol-7-eoyl-CoA + Medium-chain length Polyhydroxyalkanoate growing.  (cytosol)

22. PHAPC60
   (R)-Hydroxyhexanoyl-CoA + Medium-chain length Polyhydroxyalkanoate growing. => CoA + C6:0-Medium-chain length Polyhydroxyalkanoate  (cytosol)
   Genes: fig_2745_489_peg_2301

23. DPHAPC60
   CoA + C6:0-Medium-chain length Polyhydroxyalkanoate => (R)-Hydroxyhexanoyl-CoA + Medium-chain length Polyhydroxyalkanoate growing.  (cytosol)

24. 3R  3 Hydroxyacyl CoANADP oxidoreductase, EC 1.1.1.36
   3-Oxohexanoyl-CoA + H+ + NADPH <=> NADP+ + (R)-Hydroxyhexanoyl-CoA  (cytosol)
   Genes: fig_2745_489_peg_3381

Genes: fig_2745_489_peg_2301, fig_2745_489_peg_3381